EMBL GEMs Lactobacillus apis Hma11: Glycine and Serine Metabolism
Organism: Lactobacillus apis Hma11
3 reactions.
The model file names no subsystems; reactions are grouped by the subsystem or pathway that their identifiers have in BiGG, VMH, KEGG or MetaCyc, so a group may be only a fragment of its pathway.

reaction | equation | compartment | EC | gene rule | PMID
GHMT2r: Glycine hydroxymethyltransferase, reversible | L-Serine + 5,6,7,8-Tetrahydrofolate <=> Glycine + H2O + 5,10-Methylenetetrahydrofolate | cytosol | 2.1.2.1 | - | -
GLYCK2: Glycerate kinase | ATP + (R)-Glycerate => D-Glycerate 2-phosphate + ADP + H+ | cytosol | 2.7.1.31 | - | -
SERD_D: D-serine deaminase | D-Serine => Ammonium + Pyruvate | cytosol | 4.3.1.18 | - | -